Cationic antimicrobial peptide (CAMP) resistance - Campylobacter fetus subsp. testudinum 03-427
KEGG pathway camp01503
Organism: Campylobacter fetus subsp. testudinum 03-427 (Prokaryotes > Bacteria > Campylobacterota > Campylobacter)
Derived from the reference map by orthology, which does not show that the pathway is active here.
Class: Human Diseases > Drug resistance: antimicrobial

Interactions and regulation (reference wiring, genes placed by orthology):
- Key: -> activation, -| inhibition, => induced expression, =| repressed expression, --- binding, -+- dissociation, ..> indirect effect, -/- lost interaction, ... state change.
- cmeA --- cmeB
- the complex of cmeA + cmeB --- sapF
- lpxA -> KDO2-lipid A

Genes:
- eptA (CFT03427_1669): lipidA/FlgG phosphoethanolamine transferase [K03760; EC 2.7.8.43]
- CFT03427_0796: hypothetical protein, putative copper homeostasis protein [K06079]
- amiA (CFT03427_1180): N-acetylmuramoyl-L-alanine amidase [K01448; EC 3.5.1.28]
- CFT03427_0068: hypothetical protein (PDZ domain) [K04771; EC 3.4.21.107]
- htrA (CFT03427_0754): periplasmic heat shock serine protease HtrA, Do family [K04771; EC 3.4.21.107]
- cmeA (CFT03427_0126): multidrug efflux system CmeABC, periplasmic fusion protein CmeA [K03585]
- cmeB (CFT03427_0125): multidrug efflux system CmeABC, inner membrane drug transporter CmeB [K18138]
- sapF (CFT03427_0466): S-layer protein SapF, type I secretion outer membrane protein [K12340]
- lpxA (CFT03427_0322): UDP-N-acetylglucosamine acyltransferase [K00677; EC 2.3.1.129]
